Isobutyryl-CoA to Propionyl-CoA Module|Isoleucine degradation|Acetone Butanol Ethanol Synthesis|Acetyl-CoA fermentation to Butyrate|Valine degradation in an organism or community that the file does not name
Subsystem of TBhypometabat3765Balanced (celawson87/reverseEcology), a genome-scale metabolic model of an organism or community that the file does not name. It holds 3 reactions and 18 genes.

1. Butanoyl-CoA:(acceptor) 2,3-oxidoreductase (rxn00868), EC 1.3.1.44, 1.3.99.2
   NAD + Butyryl-CoA => H+ + Crotonyl-CoA + NADH  (cytoplasm)
   Genes: kb|g.250091.CDS.1162 or kb|g.250091.CDS.467 or kb|g.250091.CDS.40 or kb|g.250091.CDS.1263 or kb|g.250091.CDS.1262 or kb|g.250091.CDS.952 or kb|g.250091.CDS.1304 or kb|g.250091.CDS.947 or kb|g.250091.CDS.1170 or kb|g.250091.CDS.907 or kb|g.250091.CDS.706 or kb|g.250091.CDS.1169 or kb|g.250091.CDS.808 or kb|g.250091.CDS.499 or kb|g.250091.CDS.1266 or kb|g.250091.CDS.1337 or kb|g.250091.CDS.1046 or kb|g.250091.CDS.513

2. 2-Methylpropanoyl-CoA:oxygen 2,3-oxidoreductase (rxn01923), EC 1.3.99.2
   O2 + 2 Isobutyryl-CoA => 2 H2O + 2 Methacrylyl-CoA  (cytoplasm)
   Genes: kb|g.250091.CDS.1162 or kb|g.250091.CDS.467 or kb|g.250091.CDS.40 or kb|g.250091.CDS.1263 or kb|g.250091.CDS.1262 or kb|g.250091.CDS.952 or kb|g.250091.CDS.1304 or kb|g.250091.CDS.947 or kb|g.250091.CDS.1170 or kb|g.250091.CDS.907 or kb|g.250091.CDS.706 or kb|g.250091.CDS.1169 or kb|g.250091.CDS.808 or kb|g.250091.CDS.499 or kb|g.250091.CDS.1266 or kb|g.250091.CDS.1337 or kb|g.250091.CDS.1046 or kb|g.250091.CDS.513

3. (S)-2-methylbutanoyl-CoA:oxygen 2,3-oxidoreductase (rxn02268), EC 1.3.99.2
   O2 + 2 2-Methylbutyryl-CoA => 2 H2O + 2 Tiglyl-CoA  (cytoplasm)
   Genes: kb|g.250091.CDS.1162 or kb|g.250091.CDS.467 or kb|g.250091.CDS.40 or kb|g.250091.CDS.1263 or kb|g.250091.CDS.1262 or kb|g.250091.CDS.952 or kb|g.250091.CDS.1304 or kb|g.250091.CDS.947 or kb|g.250091.CDS.1170 or kb|g.250091.CDS.907 or kb|g.250091.CDS.706 or kb|g.250091.CDS.1169 or kb|g.250091.CDS.808 or kb|g.250091.CDS.499 or kb|g.250091.CDS.1266 or kb|g.250091.CDS.1337 or kb|g.250091.CDS.1046 or kb|g.250091.CDS.513

Genes: kb|g.250091.CDS.1162, kb|g.250091.CDS.467, kb|g.250091.CDS.40, kb|g.250091.CDS.1263, kb|g.250091.CDS.1262, kb|g.250091.CDS.952, kb|g.250091.CDS.1304, kb|g.250091.CDS.947, kb|g.250091.CDS.1170, kb|g.250091.CDS.907, kb|g.250091.CDS.706, kb|g.250091.CDS.1169, kb|g.250091.CDS.808, kb|g.250091.CDS.499, kb|g.250091.CDS.1266, kb|g.250091.CDS.1337, kb|g.250091.CDS.1046, kb|g.250091.CDS.513